BP (cumbof/muODE): L-threonine degradation IV
Organism: an organism or community that the file does not name
4 reactions and 1 gene.

1. L-threonine acetaldehyde-lyase (glycine-forming) (rxn00541_c0), EC 4.1.2.48, 4.1.2.5
   L-Threonine -> Acetaldehyde + Glycine  (cytosol)

2. L-Allothreonine acetaldehyde-lyase (rxn04142_c0), EC 4.1.2.48, 4.1.2.5
   L-Allothreonine <-> Acetaldehyde + Glycine  (cytosol)

3. acetaldehyde:NAD+ oxidoreductase (CoA-acetylating) (rxn00171_c0), EC 1.2.1.10
   NAD + CoA + Acetaldehyde <-> H+ + NADH + Acetyl-CoA  (cytosol)
   Genes: ABXX02000001_1_288

4. butanal:NAD+ oxidoreductase (CoA-acylating) (rxn00869_c0), EC 1.2.1.10
   NAD + CoA + Butanal <-> H+ + NADH + Butyryl-CoA  (cytosol)
   Genes: ABXX02000001_1_288